modelSCE_hLF (edkerk/pcSecYeastSpecies): Reactions with no subsystem (part 11 of 120)
Organism: Saccharomyces cerevisiae S288C
21266 reactions and 874 genes.

2264. YGR227W M9 cycle accumulation sec acc kar2p complex
   130 H2O + 130 ATP + YGR227W_M9_misf2 => 130 H+ + 130 phosphate + 130 ADP + YGR227W_M9_misfolding_acc  (endoplasmic reticulum)

2265. YGR282C_ERNG_NG_OSTC_complex ER N-glycosylation
   2 Glucose(3)Mannose(9)GlucoseNAc(2)-PP-dolichol + YGR282C => 2 dolichyl phosphate + YGR282C_G3M9  (endoplasmic reticulum)

2266. YGR282C_ERNG_FLI_NG_Cwh41p_complex ER Glycan trimming I
   2 H2O + YGR282C_G3M9 => 2 D-glucose + YGR282C_G2M9  (endoplasmic reticulum)

2267. YGR282C_ERNG_FLII_NG_Rot2p_complex ER Glycan trimming II
   2 H2O + YGR282C_G2M9 => 2 D-glucose + YGR282C_G1M9  (endoplasmic reticulum)

2268. YGR282C_ERNG_FLIII_NG_Rot2p_complex ER Glycan trimming III
   2 H2O + YGR282C_G1M9 => 2 D-glucose + YGR282C_M9  (endoplasmic reticulum)

2269. YGR282C_ERNG_FLIV_NG_Mns1p_complex ER demanosylation I
   2 H2O + YGR282C_M9 => 2 D-mannose + YGR282C_M8  (endoplasmic reticulum)

2270. YGR282C_M8_s_COPII_normal_ERGL1A_sec_Sec12p_Sar1p_Sec23p_Sec24p_Erv29p_Bet1p_Bos1p_complex Pre budding complex forming for soluble proteins
   H2O + GTP + YGR282C_M8 => H+ + phosphate + GDP + YGR282C_M8_COP_coated  (endoplasmic reticulum)

2271. YGR282C M9 ERAD misfold sec Kar2p complex
   8 H2O + 8 ATP + YGR282C_M9 => 8 H+ + 8 phosphate + 8 ADP + YGR282C_M9_misf  (endoplasmic reticulum)

2272. YGR282C M9 ERAD2B
   YGR282C_M9_misf => YGR282C_M9_misf_G1  (endoplasmic reticulum)

2273. YGR282C_M9_ER demanosylation_s_ERAD3A_sec_Mns1p_complex
   2 H2O + YGR282C_M9_misf_G1 => 2 D-mannose + YGR282C_M9_misf_G2  (endoplasmic reticulum)

2274. YGR282C_M9_ERNG_FL_NG_Htm1p_Pdi1P complex ER demanosylation
   2 H2O + YGR282C_M9_misf_G2 => 2 D-mannose + YGR282C_M9_misf_G3  (endoplasmic reticulum)

2275. YGR282C M9 GPImisfoldII
   YGR282C_M9_misf_G3 => YGR282C_M9_misf_G4  (endoplasmic reticulum)

2276. YGR282C_M9_Survaliancecplx formation of misfoled protein_Yos9p_Hrd3p_Hrd1p_Usa1p_Der1p
   YGR282C_M9_misf_G4 => YGR282C_M9_misf_G5  (endoplasmic reticulum)

2277. YGR282C M9 cycle accumulation
   YGR282C_M9_misf => YGR282C_M9_misf2  (endoplasmic reticulum)

2278. YGR282C M9 cycle accumulation sec acc kar2p complex
   80 H2O + 80 ATP + YGR282C_M9_misf2 => 80 H+ + 80 phosphate + 80 ADP + YGR282C_M9_misfolding_acc  (endoplasmic reticulum)

2279. YGR289C_ERNG_NG_OSTC_complex ER N-glycosylation
   Glucose(3)Mannose(9)GlucoseNAc(2)-PP-dolichol + YGR289C => dolichyl phosphate + YGR289C_G3M9  (endoplasmic reticulum)

2280. YGR289C_ERNG_FLI_NG_Cwh41p_complex ER Glycan trimming I
   H2O + YGR289C_G3M9 => D-glucose + YGR289C_G2M9  (endoplasmic reticulum)

2281. YGR289C_ERNG_FLII_NG_Rot2p_complex ER Glycan trimming II
   H2O + YGR289C_G2M9 => D-glucose + YGR289C_G1M9  (endoplasmic reticulum)

2282. YGR289C_ERNG_FLIII_NG_Rot2p_complex ER Glycan trimming III
   H2O + YGR289C_G1M9 => D-glucose + YGR289C_M9  (endoplasmic reticulum)

2283. YGR289C_ERNG_FLIV_NG_Mns1p_complex ER demanosylation I
   H2O + YGR289C_M9 => D-mannose + YGR289C_M8  (endoplasmic reticulum)

2284. YGR289C_M8_COPII_TransM_ERGL1B_sec_Sec12p_Sar1p_Sec23p_Sec24p_Bet1p_Bos1p_complex Pre budding complex forming for soluble proteins
   H2O + GTP + YGR289C_M8 => H+ + phosphate + GDP + YGR289C_M8_COP_coated  (endoplasmic reticulum)

2285. YGR289C M9 ERAD misfold sec Kar2p complex
   15 H2O + 15 ATP + YGR289C_M9 => 15 H+ + 15 phosphate + 15 ADP + YGR289C_M9_misf  (endoplasmic reticulum)

2286. YGR289C M9 ERAD2B
   YGR289C_M9_misf => YGR289C_M9_misf_G1  (endoplasmic reticulum)

2287. YGR289C_M9_ER demanosylation_s_ERAD3A_sec_Mns1p_complex
   H2O + YGR289C_M9_misf_G1 => D-mannose + YGR289C_M9_misf_G2  (endoplasmic reticulum)

2288. YGR289C_M9_ERNG_FL_NG_Htm1p_Pdi1P complex ER demanosylation
   H2O + YGR289C_M9_misf_G2 => D-mannose + YGR289C_M9_misf_G3  (endoplasmic reticulum)

2289. YGR289C M9 GPImisfoldII
   YGR289C_M9_misf_G3 => YGR289C_M9_misf_G4  (endoplasmic reticulum)

2290. YGR289C_M9_Survaliancecplx formation of misfoled protein_Yos9p_Hrd3p_Hrd1p_Usa1p_Der1p
   YGR289C_M9_misf_G4 => YGR289C_M9_misf_G5  (endoplasmic reticulum)

2291. YGR289C M9 cycle accumulation
   YGR289C_M9_misf => YGR289C_M9_misf2  (endoplasmic reticulum)

2292. YGR289C M9 cycle accumulation sec acc kar2p complex
   150 H2O + 150 ATP + YGR289C_M9_misf2 => 150 H+ + 150 phosphate + 150 ADP + YGR289C_M9_misfolding_acc  (endoplasmic reticulum)

2293. YHL003C_ERNG_NG_OSTC_complex ER N-glycosylation
   Glucose(3)Mannose(9)GlucoseNAc(2)-PP-dolichol + YHL003C => dolichyl phosphate + YHL003C_G3M9  (endoplasmic reticulum)

2294. YHL003C_ERNG_FLI_NG_Cwh41p_complex ER Glycan trimming I
   H2O + YHL003C_G3M9 => D-glucose + YHL003C_G2M9  (endoplasmic reticulum)

2295. YHL003C_ERNG_FLII_NG_Rot2p_complex ER Glycan trimming II
   H2O + YHL003C_G2M9 => D-glucose + YHL003C_G1M9  (endoplasmic reticulum)

2296. YHL003C_ERNG_FLIII_NG_Rot2p_complex ER Glycan trimming III
   H2O + YHL003C_G1M9 => D-glucose + YHL003C_M9  (endoplasmic reticulum)

2297. YHL003C_ERNG_FLIV_NG_Mns1p_complex ER demanosylation I
   H2O + YHL003C_M9 => D-mannose + YHL003C_M8  (endoplasmic reticulum)

2298. YHL003C_M8_COPII_TransM_ERGL1B_sec_Sec12p_Sar1p_Sec23p_Sec24p_Bet1p_Bos1p_complex Pre budding complex forming for soluble proteins
   H2O + GTP + YHL003C_M8 => H+ + phosphate + GDP + YHL003C_M8_COP_coated  (endoplasmic reticulum)

2299. YHL003C M9 ERAD misfold sec Kar2p complex
   10 H2O + 10 ATP + YHL003C_M9 => 10 H+ + 10 phosphate + 10 ADP + YHL003C_M9_misf  (endoplasmic reticulum)

2300. YHL003C M9 ERAD2B
   YHL003C_M9_misf => YHL003C_M9_misf_G1  (endoplasmic reticulum)

2301. YHL003C_M9_ER demanosylation_s_ERAD3A_sec_Mns1p_complex
   H2O + YHL003C_M9_misf_G1 => D-mannose + YHL003C_M9_misf_G2  (endoplasmic reticulum)

2302. YHL003C_M9_ERNG_FL_NG_Htm1p_Pdi1P complex ER demanosylation
   H2O + YHL003C_M9_misf_G2 => D-mannose + YHL003C_M9_misf_G3  (endoplasmic reticulum)

2303. YHL003C M9 GPImisfoldII
   YHL003C_M9_misf_G3 => YHL003C_M9_misf_G4  (endoplasmic reticulum)

2304. YHL003C M9 sec Cue1p Ubc6p Ubc7p Hrd1p Hrd3p Der1p complex
   YHL003C_M9_misf_G4 => YHL003C_M9_misf_G5  (endoplasmic reticulum)

2305. YHL003C M9 ERADM2 sec Cue1p Ubc6p Ubc7p Doa10p complex
   YHL003C_M9_misf_G4 => YHL003C_M9_misf_G5  (endoplasmic reticulum)

2306. YHL003C M9 cycle accumulation
   YHL003C_M9_misf => YHL003C_M9_misf2  (endoplasmic reticulum)

2307. YHL003C M9 cycle accumulation sec acc kar2p complex
   100 H2O + 100 ATP + YHL003C_M9_misf2 => 100 H+ + 100 phosphate + 100 ADP + YHL003C_M9_misfolding_acc  (endoplasmic reticulum)

2308. YHR079C_ERNG_NG_OSTC_complex ER N-glycosylation
   4 Glucose(3)Mannose(9)GlucoseNAc(2)-PP-dolichol + YHR079C => 4 dolichyl phosphate + YHR079C_G3M9  (endoplasmic reticulum)

2309. YHR079C_ERNG_FLI_NG_Cwh41p_complex ER Glycan trimming I
   4 H2O + YHR079C_G3M9 => 4 D-glucose + YHR079C_G2M9  (endoplasmic reticulum)

2310. YHR079C_ERNG_FLII_NG_Rot2p_complex ER Glycan trimming II
   4 H2O + YHR079C_G2M9 => 4 D-glucose + YHR079C_G1M9  (endoplasmic reticulum)

2311. YHR079C_ERNG_FLIII_NG_Rot2p_complex ER Glycan trimming III
   4 H2O + YHR079C_G1M9 => 4 D-glucose + YHR079C_M9  (endoplasmic reticulum)

2312. YHR079C_ERNG_FLIV_NG_Mns1p_complex ER demanosylation I
   4 H2O + YHR079C_M9 => 4 D-mannose + YHR079C_M8  (endoplasmic reticulum)

2313. YHR079C_M8_COPII_TransM_ERGL1B_sec_Sec12p_Sar1p_Sec23p_Sec24p_Bet1p_Bos1p_complex Pre budding complex forming for soluble proteins
   H2O + GTP + YHR079C_M8 => H+ + phosphate + GDP + YHR079C_M8_COP_coated  (endoplasmic reticulum)

2314. YHR079C M9 ERAD misfold sec Kar2p complex
   28 H2O + 28 ATP + YHR079C_M9 => 28 H+ + 28 phosphate + 28 ADP + YHR079C_M9_misf  (endoplasmic reticulum)

2315. YHR079C M9 ERAD2B
   YHR079C_M9_misf => YHR079C_M9_misf_G1  (endoplasmic reticulum)

2316. YHR079C_M9_ER demanosylation_s_ERAD3A_sec_Mns1p_complex
   4 H2O + YHR079C_M9_misf_G1 => 4 D-mannose + YHR079C_M9_misf_G2  (endoplasmic reticulum)

2317. YHR079C_M9_ERNG_FL_NG_Htm1p_Pdi1P complex ER demanosylation
   4 H2O + YHR079C_M9_misf_G2 => 4 D-mannose + YHR079C_M9_misf_G3  (endoplasmic reticulum)

2318. YHR079C M9 GPImisfoldII
   YHR079C_M9_misf_G3 => YHR079C_M9_misf_G4  (endoplasmic reticulum)

2319. YHR079C M9 sec Cue1p Ubc6p Ubc7p Hrd1p Hrd3p Der1p complex
   YHR079C_M9_misf_G4 => YHR079C_M9_misf_G5  (endoplasmic reticulum)

2320. YHR079C M9 ERADM2 sec Cue1p Ubc6p Ubc7p Doa10p complex
   YHR079C_M9_misf_G4 => YHR079C_M9_misf_G5  (endoplasmic reticulum)

2321. YHR079C M9 cycle accumulation
   YHR079C_M9_misf => YHR079C_M9_misf2  (endoplasmic reticulum)

2322. YHR079C M9 cycle accumulation sec acc kar2p complex
   280 H2O + 280 ATP + YHR079C_M9_misf2 => 280 H+ + 280 phosphate + 280 ADP + YHR079C_M9_misfolding_acc  (endoplasmic reticulum)

2323. YHR092C_ERNG_NG_OSTC_complex ER N-glycosylation
   Glucose(3)Mannose(9)GlucoseNAc(2)-PP-dolichol + YHR092C => dolichyl phosphate + YHR092C_G3M9  (endoplasmic reticulum)

2324. YHR092C_ERNG_FLI_NG_Cwh41p_complex ER Glycan trimming I
   H2O + YHR092C_G3M9 => D-glucose + YHR092C_G2M9  (endoplasmic reticulum)

2325. YHR092C_ERNG_FLII_NG_Rot2p_complex ER Glycan trimming II
   H2O + YHR092C_G2M9 => D-glucose + YHR092C_G1M9  (endoplasmic reticulum)

2326. YHR092C_ERNG_FLIII_NG_Rot2p_complex ER Glycan trimming III
   H2O + YHR092C_G1M9 => D-glucose + YHR092C_M9  (endoplasmic reticulum)

2327. YHR092C_ERNG_FLIV_NG_Mns1p_complex ER demanosylation I
   H2O + YHR092C_M9 => D-mannose + YHR092C_M8  (endoplasmic reticulum)

2328. YHR092C_M8_COPII_TransM_ERGL1B_sec_Sec12p_Sar1p_Sec23p_Sec24p_Bet1p_Bos1p_complex Pre budding complex forming for soluble proteins
   H2O + GTP + YHR092C_M8 => H+ + phosphate + GDP + YHR092C_M8_COP_coated  (endoplasmic reticulum)

2329. YHR092C M9 ERAD misfold sec Kar2p complex
   14 H2O + 14 ATP + YHR092C_M9 => 14 H+ + 14 phosphate + 14 ADP + YHR092C_M9_misf  (endoplasmic reticulum)

2330. YHR092C M9 ERAD2B
   YHR092C_M9_misf => YHR092C_M9_misf_G1  (endoplasmic reticulum)

2331. YHR092C_M9_ER demanosylation_s_ERAD3A_sec_Mns1p_complex
   H2O + YHR092C_M9_misf_G1 => D-mannose + YHR092C_M9_misf_G2  (endoplasmic reticulum)

2332. YHR092C_M9_ERNG_FL_NG_Htm1p_Pdi1P complex ER demanosylation
   H2O + YHR092C_M9_misf_G2 => D-mannose + YHR092C_M9_misf_G3  (endoplasmic reticulum)

2333. YHR092C M9 GPImisfoldII
   YHR092C_M9_misf_G3 => YHR092C_M9_misf_G4  (endoplasmic reticulum)

2334. YHR092C_M9_Survaliancecplx formation of misfoled protein_Yos9p_Hrd3p_Hrd1p_Usa1p_Der1p
   YHR092C_M9_misf_G4 => YHR092C_M9_misf_G5  (endoplasmic reticulum)

2335. YHR092C M9 cycle accumulation
   YHR092C_M9_misf => YHR092C_M9_misf2  (endoplasmic reticulum)

2336. YHR092C M9 cycle accumulation sec acc kar2p complex
   140 H2O + 140 ATP + YHR092C_M9_misf2 => 140 H+ + 140 phosphate + 140 ADP + YHR092C_M9_misfolding_acc  (endoplasmic reticulum)

2337. GPI-anchor assembly, step 5
   6-(alpha-D-glucosaminyl)-O-acyl-1-phosphatidyl-1D-myo-inositol + dolichyl D-mannosyl phosphate => dolichyl phosphate + 6-O-(alpha-D-mannosyl-(1-4)-alpha-D-glucosaminyl)-O-acyl-1-phosphatidyl-1D-myo-inositol  (endoplasmic reticulum)
   Genes: PBN1 and GPI14 and ARV1

2338. GPI-anchor assembly, step 7
   dolichyl D-mannosyl phosphate + 6-O-{2-O-((2-aminoethyl)phosphoryl)-alpha-D-mannosyl-(1-4)-alpha-D-glucosaminyl}-O-acyl-1-phosphatidyl-1D-myo-inositol => dolichyl phosphate + 6-O-{alpha-D-mannosyl-(1-6)-2-O-((2-aminoethyl)phosphoryl)-alpha-D-mannosyl-(1-4)-alpha-D-glucosaminyl}-O-acyl-1-phosphatidyl-1D-myo-inositol  (endoplasmic reticulum)
   Genes: GPI18

2339. GPI-anchor assembly, step 8
   dolichyl D-mannosyl phosphate + 6-O-{alpha-D-mannosyl-(1-6)-2-O-((2-aminoethyl)phosphoryl)-alpha-D-mannosyl-(1-4)-alpha-D-glucosaminyl}-O-acyl-1-phosphatidyl-1D-myo-inositol => dolichyl phosphate + 6-O-{alpha-D-mannosyl-(1-2)-alpha-D-mannosyl-(1-6)-2-O-((2-aminoethyl)phosphoryl)-alpha-D-mannosyl-(1-4)-alpha-D-glucosaminyl}-O-acyl-1-phosphatidyl-1D-myo-inositol  (endoplasmic reticulum)
   Genes: GPI10

2340. GPI-anchor assembly, step 9
   dolichyl D-mannosyl phosphate + 6-O-{alpha-D-mannosyl-(1-2)-alpha-D-mannosyl-(1-6)-2-O-((2-aminoethyl)phosphoryl)-alpha-D-mannosyl-(1-4)-alpha-D-glucosaminyl}-O-acyl-1-phosphatidyl-1D-myo-inositol => dolichyl phosphate + 6-O-alpha-D-mannosyl-(1-2)-{alpha-D-mannosyl-(1-2)-alpha-D-mannosyl-(1-6)-2-O-((2-aminoethyl)phosphoryl)-alpha-D-mannosyl-(1-4)-alpha-D-glucosaminyl}-O-acyl-1-phosphatidyl-1D-myo-inositol  (endoplasmic reticulum)
   Genes: SMP3

2341. YJL137C_OG_EROG_Pmt2p_Pmt5p_Pmt1p_Pmt6p_Pmt4p_Pmt3p_complex ER O-glycosylation
   3 dolichyl D-mannosyl phosphate + YJL137C => 3 dolichyl phosphate + YJL137C_OG_M1  (endoplasmic reticulum)

2342. YJL137C OG M1 ERAD misfold sec Kar2p complex
   10 H2O + 10 ATP + YJL137C_OG_M1 => 10 H+ + 10 phosphate + 10 ADP + YJL137C_OG_M1_misf  (endoplasmic reticulum)

2343. YJL137C OG M1 ERAD2B
   YJL137C_OG_M1_misf => YJL137C_OG_M1_misf_G1  (endoplasmic reticulum)

2344. YJL137C_OG_M1_ER no real function3
   YJL137C_OG_M1_misf_G1 => YJL137C_OG_M1_misf_G2  (endoplasmic reticulum)

2345. YJL137C_OG_M1_ER no real function4
   YJL137C_OG_M1_misf_G2 => YJL137C_OG_M1_misf_G3  (endoplasmic reticulum)

2346. YJL137C OG M1 GPImisfoldII
   YJL137C_OG_M1_misf_G3 => YJL137C_OG_M1_misf_G4  (endoplasmic reticulum)

2347. YJL137C_OG_M1_Survaliancecplx formation of misfoled protein_Yos9p_Hrd3p_Hrd1p_Usa1p_Der1p
   YJL137C_OG_M1_misf_G4 => YJL137C_OG_M1_misf_G5  (endoplasmic reticulum)

2348. YJL137C OG M1 cycle accumulation
   YJL137C_OG_M1_misf => YJL137C_OG_M1_misf2  (endoplasmic reticulum)

2349. YJL137C OG M1 cycle accumulation sec acc kar2p complex
   100 H2O + 100 ATP + YJL137C_OG_M1_misf2 => 100 H+ + 100 phosphate + 100 ADP + YJL137C_OG_M1_misfolding_acc  (endoplasmic reticulum)

2350. YJL137C_OG_M1_s_COPII_normal_ERGL1A_sec_Sec12p_Sar1p_Sec23p_Sec24p_Erv29p_Bet1p_Bos1p_complex Pre budding complex forming for soluble proteins
   H2O + GTP + YJL137C_OG_M1 => H+ + phosphate + GDP + YJL137C_OG_M1_COP_coated  (endoplasmic reticulum)

2351. YKR058W_OG_EROG_Pmt2p_Pmt5p_Pmt1p_Pmt6p_Pmt4p_Pmt3p_complex ER O-glycosylation
   2 dolichyl D-mannosyl phosphate + YKR058W => 2 dolichyl phosphate + YKR058W_OG_M1  (endoplasmic reticulum)

2352. YKR058W OG M1 ERAD misfold sec Kar2p complex
   15 H2O + 15 ATP + YKR058W_OG_M1 => 15 H+ + 15 phosphate + 15 ADP + YKR058W_OG_M1_misf  (endoplasmic reticulum)

2353. YKR058W OG M1 ERAD2B
   YKR058W_OG_M1_misf => YKR058W_OG_M1_misf_G1  (endoplasmic reticulum)

2354. YKR058W_OG_M1_ER no real function3
   YKR058W_OG_M1_misf_G1 => YKR058W_OG_M1_misf_G2  (endoplasmic reticulum)

2355. YKR058W_OG_M1_ER no real function4
   YKR058W_OG_M1_misf_G2 => YKR058W_OG_M1_misf_G3  (endoplasmic reticulum)

2356. YKR058W OG M1 GPImisfoldII
   YKR058W_OG_M1_misf_G3 => YKR058W_OG_M1_misf_G4  (endoplasmic reticulum)

2357. YKR058W_OG_M1_Survaliancecplx formation of misfoled protein_Yos9p_Hrd3p_Hrd1p_Usa1p_Der1p
   YKR058W_OG_M1_misf_G4 => YKR058W_OG_M1_misf_G5  (endoplasmic reticulum)

2358. YKR058W OG M1 cycle accumulation
   YKR058W_OG_M1_misf => YKR058W_OG_M1_misf2  (endoplasmic reticulum)

2359. YKR058W OG M1 cycle accumulation sec acc kar2p complex
   150 H2O + 150 ATP + YKR058W_OG_M1_misf2 => 150 H+ + 150 phosphate + 150 ADP + YKR058W_OG_M1_misfolding_acc  (endoplasmic reticulum)

2360. YKR058W_OG_M1_s_COPII_normal_ERGL1A_sec_Sec12p_Sar1p_Sec23p_Sec24p_Erv29p_Bet1p_Bos1p_complex Pre budding complex forming for soluble proteins
   H2O + GTP + YKR058W_OG_M1 => H+ + phosphate + GDP + YKR058W_OG_M1_COP_coated  (endoplasmic reticulum)

2361. dummyER_DSB_GPI_G6_OG_EROG_Pmt2p_Pmt5p_Pmt1p_Pmt6p_Pmt4p_Pmt3p_complex ER O-glycosylation
   0.0899596 dolichyl D-mannosyl phosphate + dummyER_DSB_GPI_G6 => 0.0899596 dolichyl phosphate + dummyER_DSB_GPI_G6_OG_M1  (endoplasmic reticulum)

2362. dummyER_DSB_GPI_G6_OG_M1_ERNG_NG_OSTC_complex ER N-glycosylation
   0.192971 Glucose(3)Mannose(9)GlucoseNAc(2)-PP-dolichol + dummyER_DSB_GPI_G6_OG_M1 => 0.192971 dolichyl phosphate + dummyER_DSB_GPI_G6_OG_M1_G3M9  (endoplasmic reticulum)

2363. dummyER_DSB_GPI_G6_OG_M1_ERNG_FLI_NG_Cwh41p_complex ER Glycan trimming I
   0.192971 H2O + dummyER_DSB_GPI_G6_OG_M1_G3M9 => 0.192971 D-glucose + dummyER_DSB_GPI_G6_OG_M1_G2M9  (endoplasmic reticulum)

2364. dummyER_DSB_GPI_G6_OG_M1_ERNG_FLII_NG_Rot2p_complex ER Glycan trimming II
   0.192971 H2O + dummyER_DSB_GPI_G6_OG_M1_G2M9 => 0.192971 D-glucose + dummyER_DSB_GPI_G6_OG_M1_G1M9  (endoplasmic reticulum)

2365. dummyER_DSB_GPI_G6_OG_M1_ERNG_FLIII_NG_Rot2p_complex ER Glycan trimming III
   0.192971 H2O + dummyER_DSB_GPI_G6_OG_M1_G1M9 => 0.192971 D-glucose + dummyER_DSB_GPI_G6_OG_M1_M9  (endoplasmic reticulum)

2366. dummyER_DSB_GPI_G6_OG_M1_ERNG_FLIV_NG_Mns1p_complex ER demanosylation I
   0.192971 H2O + dummyER_DSB_GPI_G6_OG_M1_M9 => 0.192971 D-mannose + dummyER_DSB_GPI_G6_OG_M1_M8  (endoplasmic reticulum)

2367. dummyER_DSB_GPI_G6_OG_M1_M8_COPII_GPI_ERGL1C_sec_Sec12p_Sar1p_Sec23p_Sec24p_Emp24p_Erp1p_Erp2p_Erv25p_Bos1p_Bet1p_complex Pre budding complex forming for GPI-anchored proteins
   H2O + GTP + dummyER_DSB_GPI_G6_OG_M1_M8 => H+ + phosphate + GDP + dummyER_DSB_GPI_G6_OG_M1_M8_GPI_G1_COP  (endoplasmic reticulum)

2368. dummyER DSB GPI G6 OG M1 M9 ERAD misfold sec Kar2p complex
   dummyER_DSB_GPI_G6_OG_M1_M9 => dummyER_DSB_GPI_G6_OG_M1_M9_misf  (endoplasmic reticulum)

2369. dummyER DSB GPI G6 OG M1 M9 ERAD2A sec Pdi1p complex
   0.140443 glutathione + dummyER_DSB_GPI_G6_OG_M1_M9_misf => 0.140443 H+ + 0.0702217 glutathione disulfide + dummyER_DSB_GPI_G6_OG_M1_M9_misf_G1  (endoplasmic reticulum)

2370. dummyER_DSB_GPI_G6_OG_M1_M9_ER demanosylation_s_ERAD3A_sec_Mns1p_complex
   0.192971 H2O + dummyER_DSB_GPI_G6_OG_M1_M9_misf_G1 => 0.192971 D-mannose + dummyER_DSB_GPI_G6_OG_M1_M9_misf_G2  (endoplasmic reticulum)

2371. dummyER_DSB_GPI_G6_OG_M1_M9_ERNG_FL_NG_Htm1p_Pdi1P complex ER demanosylation
   0.192971 H2O + dummyER_DSB_GPI_G6_OG_M1_M9_misf_G2 => 0.192971 D-mannose + dummyER_DSB_GPI_G6_OG_M1_M9_misf_G3  (endoplasmic reticulum)

2372. dummyER DSB GPI G6 OG M1 M9 GPImisfoldII
   0.0197254 H2O + dummyER_DSB_GPI_G6_OG_M1_M9_misf_G3 => 0.0197254 6-O-2-O-alpha-D-mannosyl-(1-2)-{alpha-D-mannosyl-2-O-((2-aminoethyl)phosphoryl)-(1-2)-alpha-D-mannosyl-(1-6)-2-O-((2-aminoethyl)phosphoryl)-alpha-D-mannosyl-(1-4)-alpha-D-glucosaminyl}-O-inositol-P-ceramide C (C26) + dummyER_DSB_GPI_G6_OG_M1_M9_misf_G4  (endoplasmic reticulum)

2373. YBR004C_GPI_GPI transfer using sugar and lipid dispatched from misfolded GPI protein_GPIR_complex
   YBR004C + 6-O-2-O-alpha-D-mannosyl-(1-2)-{alpha-D-mannosyl-2-O-((2-aminoethyl)phosphoryl)-(1-2)-alpha-D-mannosyl-(1-6)-2-O-((2-aminoethyl)phosphoryl)-alpha-D-mannosyl-(1-4)-alpha-D-glucosaminyl}-O-inositol-P-ceramide C (C26) => H2O + YBR004C_GPI_G6  (endoplasmic reticulum)

2374. YDR437W_GPI_GPI transfer using sugar and lipid dispatched from misfolded GPI protein_GPIR_complex
   6-O-2-O-alpha-D-mannosyl-(1-2)-{alpha-D-mannosyl-2-O-((2-aminoethyl)phosphoryl)-(1-2)-alpha-D-mannosyl-(1-6)-2-O-((2-aminoethyl)phosphoryl)-alpha-D-mannosyl-(1-4)-alpha-D-glucosaminyl}-O-inositol-P-ceramide C (C26) + YDR437W => H2O + YDR437W_GPI_G6  (endoplasmic reticulum)

2375. YDR437W GPI G6 ERAD misfold sec Kar2p complex
   4 H2O + 4 ATP + YDR437W_GPI_G6 => 4 H+ + 4 phosphate + 4 ADP + YDR437W_GPI_G6_misf  (endoplasmic reticulum)

2376. YDR437W GPI G6 ERAD2B
   YDR437W_GPI_G6_misf => YDR437W_GPI_G6_misf_G1  (endoplasmic reticulum)

2377. YDR437W_GPI_G6_ER no real function3
   YDR437W_GPI_G6_misf_G1 => YDR437W_GPI_G6_misf_G2  (endoplasmic reticulum)

2378. YDR437W_GPI_G6_ER no real function4
   YDR437W_GPI_G6_misf_G2 => YDR437W_GPI_G6_misf_G3  (endoplasmic reticulum)

2379. YDR437W GPI G6 GPImisfoldII
   H2O + YDR437W_GPI_G6_misf_G3 => 6-O-2-O-alpha-D-mannosyl-(1-2)-{alpha-D-mannosyl-2-O-((2-aminoethyl)phosphoryl)-(1-2)-alpha-D-mannosyl-(1-6)-2-O-((2-aminoethyl)phosphoryl)-alpha-D-mannosyl-(1-4)-alpha-D-glucosaminyl}-O-inositol-P-ceramide C (C26) + YDR437W_GPI_G6_misf_G4  (endoplasmic reticulum)

2380. YGL142C_GPI_GPI transfer using sugar and lipid dispatched from misfolded GPI protein_GPIR_complex
   6-O-2-O-alpha-D-mannosyl-(1-2)-{alpha-D-mannosyl-2-O-((2-aminoethyl)phosphoryl)-(1-2)-alpha-D-mannosyl-(1-6)-2-O-((2-aminoethyl)phosphoryl)-alpha-D-mannosyl-(1-4)-alpha-D-glucosaminyl}-O-inositol-P-ceramide C (C26) + YGL142C => H2O + YGL142C_GPI_G6  (endoplasmic reticulum)

2381. YGL142C GPI G6 ERAD misfold sec Kar2p complex
   15 H2O + 15 ATP + YGL142C_GPI_G6 => 15 H+ + 15 phosphate + 15 ADP + YGL142C_GPI_G6_misf  (endoplasmic reticulum)

2382. YGL142C GPI G6 ERAD2B
   YGL142C_GPI_G6_misf => YGL142C_GPI_G6_misf_G1  (endoplasmic reticulum)

2383. YGL142C_GPI_G6_ER no real function3
   YGL142C_GPI_G6_misf_G1 => YGL142C_GPI_G6_misf_G2  (endoplasmic reticulum)

2384. YGL142C_GPI_G6_ER no real function4
   YGL142C_GPI_G6_misf_G2 => YGL142C_GPI_G6_misf_G3  (endoplasmic reticulum)

2385. YGL142C GPI G6 GPImisfoldII
   H2O + YGL142C_GPI_G6_misf_G3 => 6-O-2-O-alpha-D-mannosyl-(1-2)-{alpha-D-mannosyl-2-O-((2-aminoethyl)phosphoryl)-(1-2)-alpha-D-mannosyl-(1-6)-2-O-((2-aminoethyl)phosphoryl)-alpha-D-mannosyl-(1-4)-alpha-D-glucosaminyl}-O-inositol-P-ceramide C (C26) + YGL142C_GPI_G6_misf_G4  (endoplasmic reticulum)

2386. YGR216C_GPI_GPI transfer using sugar and lipid dispatched from misfolded GPI protein_GPIR_complex
   6-O-2-O-alpha-D-mannosyl-(1-2)-{alpha-D-mannosyl-2-O-((2-aminoethyl)phosphoryl)-(1-2)-alpha-D-mannosyl-(1-6)-2-O-((2-aminoethyl)phosphoryl)-alpha-D-mannosyl-(1-4)-alpha-D-glucosaminyl}-O-inositol-P-ceramide C (C26) + YGR216C => H2O + YGR216C_GPI_G6  (endoplasmic reticulum)

2387. YGR216C GPI G6 ERAD misfold sec Kar2p complex
   15 H2O + 15 ATP + YGR216C_GPI_G6 => 15 H+ + 15 phosphate + 15 ADP + YGR216C_GPI_G6_misf  (endoplasmic reticulum)

2388. YGR216C GPI G6 ERAD2B
   YGR216C_GPI_G6_misf => YGR216C_GPI_G6_misf_G1  (endoplasmic reticulum)

2389. YGR216C_GPI_G6_ER no real function3
   YGR216C_GPI_G6_misf_G1 => YGR216C_GPI_G6_misf_G2  (endoplasmic reticulum)

2390. YGR216C_GPI_G6_ER no real function4
   YGR216C_GPI_G6_misf_G2 => YGR216C_GPI_G6_misf_G3  (endoplasmic reticulum)

2391. YGR216C GPI G6 GPImisfoldII
   H2O + YGR216C_GPI_G6_misf_G3 => 6-O-2-O-alpha-D-mannosyl-(1-2)-{alpha-D-mannosyl-2-O-((2-aminoethyl)phosphoryl)-(1-2)-alpha-D-mannosyl-(1-6)-2-O-((2-aminoethyl)phosphoryl)-alpha-D-mannosyl-(1-4)-alpha-D-glucosaminyl}-O-inositol-P-ceramide C (C26) + YGR216C_GPI_G6_misf_G4  (endoplasmic reticulum)

2392. YJL062W_GPI_GPI transfer using sugar and lipid dispatched from misfolded GPI protein_GPIR_complex
   6-O-2-O-alpha-D-mannosyl-(1-2)-{alpha-D-mannosyl-2-O-((2-aminoethyl)phosphoryl)-(1-2)-alpha-D-mannosyl-(1-6)-2-O-((2-aminoethyl)phosphoryl)-alpha-D-mannosyl-(1-4)-alpha-D-glucosaminyl}-O-inositol-P-ceramide C (C26) + YJL062W => H2O + YJL062W_GPI_G6  (endoplasmic reticulum)

2393. YJL062W_GPI_G6_ERNG_NG_OSTC_complex ER N-glycosylation
   4 Glucose(3)Mannose(9)GlucoseNAc(2)-PP-dolichol + YJL062W_GPI_G6 => 4 dolichyl phosphate + YJL062W_GPI_G6_G3M9  (endoplasmic reticulum)

2394. YJL062W_GPI_G6_ERNG_FLI_NG_Cwh41p_complex ER Glycan trimming I
   4 H2O + YJL062W_GPI_G6_G3M9 => 4 D-glucose + YJL062W_GPI_G6_G2M9  (endoplasmic reticulum)

2395. YJL062W_GPI_G6_ERNG_FLII_NG_Rot2p_complex ER Glycan trimming II
   4 H2O + YJL062W_GPI_G6_G2M9 => 4 D-glucose + YJL062W_GPI_G6_G1M9  (endoplasmic reticulum)

2396. YJL062W_GPI_G6_ERNG_FLIII_NG_Rot2p_complex ER Glycan trimming III
   4 H2O + YJL062W_GPI_G6_G1M9 => 4 D-glucose + YJL062W_GPI_G6_M9  (endoplasmic reticulum)

2397. YJL062W_GPI_G6_ERNG_FLIV_NG_Mns1p_complex ER demanosylation I
   4 H2O + YJL062W_GPI_G6_M9 => 4 D-mannose + YJL062W_GPI_G6_M8  (endoplasmic reticulum)

2398. YJL062W_GPI_G6_M8_COPII_GPI_ERGL1C_sec_Sec12p_Sar1p_Sec23p_Sec24p_Emp24p_Erp1p_Erp2p_Erv25p_Bos1p_Bet1p_complex Pre budding complex forming for GPI-anchored proteins
   H2O + GTP + YJL062W_GPI_G6_M8 => H+ + phosphate + GDP + YJL062W_GPI_G6_M8_GPI_G1_COP  (endoplasmic reticulum)

2399. YJL062W GPI G6 M9 ERAD misfold sec Kar2p complex
   21 H2O + 21 ATP + YJL062W_GPI_G6_M9 => 21 H+ + 21 phosphate + 21 ADP + YJL062W_GPI_G6_M9_misf  (endoplasmic reticulum)

2400. YJL062W GPI G6 M9 ERAD2B
   YJL062W_GPI_G6_M9_misf => YJL062W_GPI_G6_M9_misf_G1  (endoplasmic reticulum)

2401. YJL062W_GPI_G6_M9_ER demanosylation_s_ERAD3A_sec_Mns1p_complex
   4 H2O + YJL062W_GPI_G6_M9_misf_G1 => 4 D-mannose + YJL062W_GPI_G6_M9_misf_G2  (endoplasmic reticulum)

2402. YJL062W_GPI_G6_M9_ERNG_FL_NG_Htm1p_Pdi1P complex ER demanosylation
   4 H2O + YJL062W_GPI_G6_M9_misf_G2 => 4 D-mannose + YJL062W_GPI_G6_M9_misf_G3  (endoplasmic reticulum)

2403. YJL062W GPI G6 M9 GPImisfoldII
   H2O + YJL062W_GPI_G6_M9_misf_G3 => 6-O-2-O-alpha-D-mannosyl-(1-2)-{alpha-D-mannosyl-2-O-((2-aminoethyl)phosphoryl)-(1-2)-alpha-D-mannosyl-(1-6)-2-O-((2-aminoethyl)phosphoryl)-alpha-D-mannosyl-(1-4)-alpha-D-glucosaminyl}-O-inositol-P-ceramide C (C26) + YJL062W_GPI_G6_M9_misf_G4  (endoplasmic reticulum)

2404. YJL091C_GPI_GPI transfer using sugar and lipid dispatched from misfolded GPI protein_GPIR_complex
   6-O-2-O-alpha-D-mannosyl-(1-2)-{alpha-D-mannosyl-2-O-((2-aminoethyl)phosphoryl)-(1-2)-alpha-D-mannosyl-(1-6)-2-O-((2-aminoethyl)phosphoryl)-alpha-D-mannosyl-(1-4)-alpha-D-glucosaminyl}-O-inositol-P-ceramide C (C26) + YJL091C => H2O + YJL091C_GPI_G6  (endoplasmic reticulum)

2405. YJL091C GPI G6 ERAD misfold sec Kar2p complex
   12 H2O + 12 ATP + YJL091C_GPI_G6 => 12 H+ + 12 phosphate + 12 ADP + YJL091C_GPI_G6_misf  (endoplasmic reticulum)

2406. YJL091C GPI G6 ERAD2B
   YJL091C_GPI_G6_misf => YJL091C_GPI_G6_misf_G1  (endoplasmic reticulum)

2407. YJL091C_GPI_G6_ER no real function3
   YJL091C_GPI_G6_misf_G1 => YJL091C_GPI_G6_misf_G2  (endoplasmic reticulum)

2408. YJL091C_GPI_G6_ER no real function4
   YJL091C_GPI_G6_misf_G2 => YJL091C_GPI_G6_misf_G3  (endoplasmic reticulum)

2409. YJL091C GPI G6 GPImisfoldII
   H2O + YJL091C_GPI_G6_misf_G3 => 6-O-2-O-alpha-D-mannosyl-(1-2)-{alpha-D-mannosyl-2-O-((2-aminoethyl)phosphoryl)-(1-2)-alpha-D-mannosyl-(1-6)-2-O-((2-aminoethyl)phosphoryl)-alpha-D-mannosyl-(1-4)-alpha-D-glucosaminyl}-O-inositol-P-ceramide C (C26) + YJL091C_GPI_G6_misf_G4  (endoplasmic reticulum)

2410. YJR013W_GPI_GPI transfer using sugar and lipid dispatched from misfolded GPI protein_GPIR_complex
   6-O-2-O-alpha-D-mannosyl-(1-2)-{alpha-D-mannosyl-2-O-((2-aminoethyl)phosphoryl)-(1-2)-alpha-D-mannosyl-(1-6)-2-O-((2-aminoethyl)phosphoryl)-alpha-D-mannosyl-(1-4)-alpha-D-glucosaminyl}-O-inositol-P-ceramide C (C26) + YJR013W => H2O + YJR013W_GPI_G6  (endoplasmic reticulum)

2411. YJR013W GPI G6 ERAD misfold sec Kar2p complex
   10 H2O + 10 ATP + YJR013W_GPI_G6 => 10 H+ + 10 phosphate + 10 ADP + YJR013W_GPI_G6_misf  (endoplasmic reticulum)

2412. YJR013W GPI G6 ERAD2B
   YJR013W_GPI_G6_misf => YJR013W_GPI_G6_misf_G1  (endoplasmic reticulum)

2413. YJR013W_GPI_G6_ER no real function3
   YJR013W_GPI_G6_misf_G1 => YJR013W_GPI_G6_misf_G2  (endoplasmic reticulum)

2414. YJR013W_GPI_G6_ER no real function4
   YJR013W_GPI_G6_misf_G2 => YJR013W_GPI_G6_misf_G3  (endoplasmic reticulum)

2415. YJR013W GPI G6 GPImisfoldII
   H2O + YJR013W_GPI_G6_misf_G3 => 6-O-2-O-alpha-D-mannosyl-(1-2)-{alpha-D-mannosyl-2-O-((2-aminoethyl)phosphoryl)-(1-2)-alpha-D-mannosyl-(1-6)-2-O-((2-aminoethyl)phosphoryl)-alpha-D-mannosyl-(1-4)-alpha-D-glucosaminyl}-O-inositol-P-ceramide C (C26) + YJR013W_GPI_G6_misf_G4  (endoplasmic reticulum)

2416. YKL165C_GPI_GPI transfer using sugar and lipid dispatched from misfolded GPI protein_GPIR_complex
   6-O-2-O-alpha-D-mannosyl-(1-2)-{alpha-D-mannosyl-2-O-((2-aminoethyl)phosphoryl)-(1-2)-alpha-D-mannosyl-(1-6)-2-O-((2-aminoethyl)phosphoryl)-alpha-D-mannosyl-(1-4)-alpha-D-glucosaminyl}-O-inositol-P-ceramide C (C26) + YKL165C => H2O + YKL165C_GPI_G6  (endoplasmic reticulum)

2417. YKL165C_GPI_G6_ERNG_NG_OSTC_complex ER N-glycosylation
   6 Glucose(3)Mannose(9)GlucoseNAc(2)-PP-dolichol + YKL165C_GPI_G6 => 6 dolichyl phosphate + YKL165C_GPI_G6_G3M9  (endoplasmic reticulum)

2418. YKL165C_GPI_G6_ERNG_FLI_NG_Cwh41p_complex ER Glycan trimming I
   6 H2O + YKL165C_GPI_G6_G3M9 => 6 D-glucose + YKL165C_GPI_G6_G2M9  (endoplasmic reticulum)

2419. YKL165C_GPI_G6_ERNG_FLII_NG_Rot2p_complex ER Glycan trimming II
   6 H2O + YKL165C_GPI_G6_G2M9 => 6 D-glucose + YKL165C_GPI_G6_G1M9  (endoplasmic reticulum)

2420. YKL165C_GPI_G6_ERNG_FLIII_NG_Rot2p_complex ER Glycan trimming III
   6 H2O + YKL165C_GPI_G6_G1M9 => 6 D-glucose + YKL165C_GPI_G6_M9  (endoplasmic reticulum)

2421. YKL165C_GPI_G6_ERNG_FLIV_NG_Mns1p_complex ER demanosylation I
   6 H2O + YKL165C_GPI_G6_M9 => 6 D-mannose + YKL165C_GPI_G6_M8  (endoplasmic reticulum)

2422. YKL165C_GPI_G6_M8_COPII_GPI_ERGL1C_sec_Sec12p_Sar1p_Sec23p_Sec24p_Emp24p_Erp1p_Erp2p_Erv25p_Bos1p_Bet1p_complex Pre budding complex forming for GPI-anchored proteins
   H2O + GTP + YKL165C_GPI_G6_M8 => H+ + phosphate + GDP + YKL165C_GPI_G6_M8_GPI_G1_COP  (endoplasmic reticulum)

2423. YKL165C GPI G6 M9 ERAD misfold sec Kar2p complex
   23 H2O + 23 ATP + YKL165C_GPI_G6_M9 => 23 H+ + 23 phosphate + 23 ADP + YKL165C_GPI_G6_M9_misf  (endoplasmic reticulum)

2424. YKL165C GPI G6 M9 ERAD2B
   YKL165C_GPI_G6_M9_misf => YKL165C_GPI_G6_M9_misf_G1  (endoplasmic reticulum)

2425. YKL165C_GPI_G6_M9_ER demanosylation_s_ERAD3A_sec_Mns1p_complex
   6 H2O + YKL165C_GPI_G6_M9_misf_G1 => 6 D-mannose + YKL165C_GPI_G6_M9_misf_G2  (endoplasmic reticulum)

2426. YKL165C_GPI_G6_M9_ERNG_FL_NG_Htm1p_Pdi1P complex ER demanosylation
   6 H2O + YKL165C_GPI_G6_M9_misf_G2 => 6 D-mannose + YKL165C_GPI_G6_M9_misf_G3  (endoplasmic reticulum)

2427. YKL165C GPI G6 M9 GPImisfoldII
   H2O + YKL165C_GPI_G6_M9_misf_G3 => 6-O-2-O-alpha-D-mannosyl-(1-2)-{alpha-D-mannosyl-2-O-((2-aminoethyl)phosphoryl)-(1-2)-alpha-D-mannosyl-(1-6)-2-O-((2-aminoethyl)phosphoryl)-alpha-D-mannosyl-(1-4)-alpha-D-glucosaminyl}-O-inositol-P-ceramide C (C26) + YKL165C_GPI_G6_M9_misf_G4  (endoplasmic reticulum)

2428. YLL031C_GPI_GPI transfer using sugar and lipid dispatched from misfolded GPI protein_GPIR_complex
   6-O-2-O-alpha-D-mannosyl-(1-2)-{alpha-D-mannosyl-2-O-((2-aminoethyl)phosphoryl)-(1-2)-alpha-D-mannosyl-(1-6)-2-O-((2-aminoethyl)phosphoryl)-alpha-D-mannosyl-(1-4)-alpha-D-glucosaminyl}-O-inositol-P-ceramide C (C26) + YLL031C => H2O + YLL031C_GPI_G6  (endoplasmic reticulum)

2429. YLL031C_GPI_G6_ERNG_NG_OSTC_complex ER N-glycosylation
   10 Glucose(3)Mannose(9)GlucoseNAc(2)-PP-dolichol + YLL031C_GPI_G6 => 10 dolichyl phosphate + YLL031C_GPI_G6_G3M9  (endoplasmic reticulum)

2430. YLL031C_GPI_G6_ERNG_FLI_NG_Cwh41p_complex ER Glycan trimming I
   10 H2O + YLL031C_GPI_G6_G3M9 => 10 D-glucose + YLL031C_GPI_G6_G2M9  (endoplasmic reticulum)

2431. YLL031C_GPI_G6_ERNG_FLII_NG_Rot2p_complex ER Glycan trimming II
   10 H2O + YLL031C_GPI_G6_G2M9 => 10 D-glucose + YLL031C_GPI_G6_G1M9  (endoplasmic reticulum)

2432. YLL031C_GPI_G6_ERNG_FLIII_NG_Rot2p_complex ER Glycan trimming III
   10 H2O + YLL031C_GPI_G6_G1M9 => 10 D-glucose + YLL031C_GPI_G6_M9  (endoplasmic reticulum)

2433. YLL031C_GPI_G6_ERNG_FLIV_NG_Mns1p_complex ER demanosylation I
   10 H2O + YLL031C_GPI_G6_M9 => 10 D-mannose + YLL031C_GPI_G6_M8  (endoplasmic reticulum)

2434. YLL031C_GPI_G6_M8_COPII_GPI_ERGL1C_sec_Sec12p_Sar1p_Sec23p_Sec24p_Emp24p_Erp1p_Erp2p_Erv25p_Bos1p_Bet1p_complex Pre budding complex forming for GPI-anchored proteins
   H2O + GTP + YLL031C_GPI_G6_M8 => H+ + phosphate + GDP + YLL031C_GPI_G6_M8_GPI_G1_COP  (endoplasmic reticulum)

2435. YLL031C GPI G6 M9 ERAD misfold sec Kar2p complex
   25 H2O + 25 ATP + YLL031C_GPI_G6_M9 => 25 H+ + 25 phosphate + 25 ADP + YLL031C_GPI_G6_M9_misf  (endoplasmic reticulum)

2436. YLL031C GPI G6 M9 ERAD2B
   YLL031C_GPI_G6_M9_misf => YLL031C_GPI_G6_M9_misf_G1  (endoplasmic reticulum)

2437. YLL031C_GPI_G6_M9_ER demanosylation_s_ERAD3A_sec_Mns1p_complex
   10 H2O + YLL031C_GPI_G6_M9_misf_G1 => 10 D-mannose + YLL031C_GPI_G6_M9_misf_G2  (endoplasmic reticulum)

2438. YLL031C_GPI_G6_M9_ERNG_FL_NG_Htm1p_Pdi1P complex ER demanosylation
   10 H2O + YLL031C_GPI_G6_M9_misf_G2 => 10 D-mannose + YLL031C_GPI_G6_M9_misf_G3  (endoplasmic reticulum)

2439. YLL031C GPI G6 M9 GPImisfoldII
   H2O + YLL031C_GPI_G6_M9_misf_G3 => 6-O-2-O-alpha-D-mannosyl-(1-2)-{alpha-D-mannosyl-2-O-((2-aminoethyl)phosphoryl)-(1-2)-alpha-D-mannosyl-(1-6)-2-O-((2-aminoethyl)phosphoryl)-alpha-D-mannosyl-(1-4)-alpha-D-glucosaminyl}-O-inositol-P-ceramide C (C26) + YLL031C_GPI_G6_M9_misf_G4  (endoplasmic reticulum)

2440. YMR006C_GPI_GPI transfer using sugar and lipid dispatched from misfolded GPI protein_GPIR_complex
   6-O-2-O-alpha-D-mannosyl-(1-2)-{alpha-D-mannosyl-2-O-((2-aminoethyl)phosphoryl)-(1-2)-alpha-D-mannosyl-(1-6)-2-O-((2-aminoethyl)phosphoryl)-alpha-D-mannosyl-(1-4)-alpha-D-glucosaminyl}-O-inositol-P-ceramide C (C26) + YMR006C => H2O + YMR006C_GPI_G6  (endoplasmic reticulum)

2441. YMR006C_GPI_G6_ERNG_NG_OSTC_complex ER N-glycosylation
   25 Glucose(3)Mannose(9)GlucoseNAc(2)-PP-dolichol + YMR006C_GPI_G6 => 25 dolichyl phosphate + YMR006C_GPI_G6_G3M9  (endoplasmic reticulum)

2442. YMR006C_GPI_G6_ERNG_FLI_NG_Cwh41p_complex ER Glycan trimming I
   25 H2O + YMR006C_GPI_G6_G3M9 => 25 D-glucose + YMR006C_GPI_G6_G2M9  (endoplasmic reticulum)

2443. YMR006C_GPI_G6_ERNG_FLII_NG_Rot2p_complex ER Glycan trimming II
   25 H2O + YMR006C_GPI_G6_G2M9 => 25 D-glucose + YMR006C_GPI_G6_G1M9  (endoplasmic reticulum)

2444. YMR006C_GPI_G6_ERNG_FLIII_NG_Rot2p_complex ER Glycan trimming III
   25 H2O + YMR006C_GPI_G6_G1M9 => 25 D-glucose + YMR006C_GPI_G6_M9  (endoplasmic reticulum)

2445. YMR006C_GPI_G6_ERNG_FLIV_NG_Mns1p_complex ER demanosylation I
   25 H2O + YMR006C_GPI_G6_M9 => 25 D-mannose + YMR006C_GPI_G6_M8  (endoplasmic reticulum)

2446. YMR006C_GPI_G6_M8_COPII_GPI_ERGL1C_sec_Sec12p_Sar1p_Sec23p_Sec24p_Emp24p_Erp1p_Erp2p_Erv25p_Bos1p_Bet1p_complex Pre budding complex forming for GPI-anchored proteins
   H2O + GTP + YMR006C_GPI_G6_M8 => H+ + phosphate + GDP + YMR006C_GPI_G6_M8_GPI_G1_COP  (endoplasmic reticulum)

2447. YMR006C GPI G6 M9 ERAD misfold sec Kar2p complex
   18 H2O + 18 ATP + YMR006C_GPI_G6_M9 => 18 H+ + 18 phosphate + 18 ADP + YMR006C_GPI_G6_M9_misf  (endoplasmic reticulum)

2448. YMR006C GPI G6 M9 ERAD2B
   YMR006C_GPI_G6_M9_misf => YMR006C_GPI_G6_M9_misf_G1  (endoplasmic reticulum)

2449. YMR006C_GPI_G6_M9_ER demanosylation_s_ERAD3A_sec_Mns1p_complex
   25 H2O + YMR006C_GPI_G6_M9_misf_G1 => 25 D-mannose + YMR006C_GPI_G6_M9_misf_G2  (endoplasmic reticulum)

2450. YMR006C_GPI_G6_M9_ERNG_FL_NG_Htm1p_Pdi1P complex ER demanosylation
   25 H2O + YMR006C_GPI_G6_M9_misf_G2 => 25 D-mannose + YMR006C_GPI_G6_M9_misf_G3  (endoplasmic reticulum)

2451. YMR006C GPI G6 M9 GPImisfoldII
   H2O + YMR006C_GPI_G6_M9_misf_G3 => 6-O-2-O-alpha-D-mannosyl-(1-2)-{alpha-D-mannosyl-2-O-((2-aminoethyl)phosphoryl)-(1-2)-alpha-D-mannosyl-(1-6)-2-O-((2-aminoethyl)phosphoryl)-alpha-D-mannosyl-(1-4)-alpha-D-glucosaminyl}-O-inositol-P-ceramide C (C26) + YMR006C_GPI_G6_M9_misf_G4  (endoplasmic reticulum)

2452. YMR008C_GPI_GPI transfer using sugar and lipid dispatched from misfolded GPI protein_GPIR_complex
   6-O-2-O-alpha-D-mannosyl-(1-2)-{alpha-D-mannosyl-2-O-((2-aminoethyl)phosphoryl)-(1-2)-alpha-D-mannosyl-(1-6)-2-O-((2-aminoethyl)phosphoryl)-alpha-D-mannosyl-(1-4)-alpha-D-glucosaminyl}-O-inositol-P-ceramide C (C26) + YMR008C => H2O + YMR008C_GPI_G6  (endoplasmic reticulum)

2453. YMR008C_GPI_G6_ERNG_NG_OSTC_complex ER N-glycosylation
   19 Glucose(3)Mannose(9)GlucoseNAc(2)-PP-dolichol + YMR008C_GPI_G6 => 19 dolichyl phosphate + YMR008C_GPI_G6_G3M9  (endoplasmic reticulum)

2454. YMR008C_GPI_G6_ERNG_FLI_NG_Cwh41p_complex ER Glycan trimming I
   19 H2O + YMR008C_GPI_G6_G3M9 => 19 D-glucose + YMR008C_GPI_G6_G2M9  (endoplasmic reticulum)

2455. YMR008C_GPI_G6_ERNG_FLII_NG_Rot2p_complex ER Glycan trimming II
   19 H2O + YMR008C_GPI_G6_G2M9 => 19 D-glucose + YMR008C_GPI_G6_G1M9  (endoplasmic reticulum)

2456. YMR008C_GPI_G6_ERNG_FLIII_NG_Rot2p_complex ER Glycan trimming III
   19 H2O + YMR008C_GPI_G6_G1M9 => 19 D-glucose + YMR008C_GPI_G6_M9  (endoplasmic reticulum)

2457. YMR008C_GPI_G6_ERNG_FLIV_NG_Mns1p_complex ER demanosylation I
   19 H2O + YMR008C_GPI_G6_M9 => 19 D-mannose + YMR008C_GPI_G6_M8  (endoplasmic reticulum)

2458. YMR008C_GPI_G6_M8_COPII_GPI_ERGL1C_sec_Sec12p_Sar1p_Sec23p_Sec24p_Emp24p_Erp1p_Erp2p_Erv25p_Bos1p_Bet1p_complex Pre budding complex forming for GPI-anchored proteins
   H2O + GTP + YMR008C_GPI_G6_M8 => H+ + phosphate + GDP + YMR008C_GPI_G6_M8_GPI_G1_COP  (endoplasmic reticulum)

2459. YMR008C GPI G6 M9 ERAD misfold sec Kar2p complex
   17 H2O + 17 ATP + YMR008C_GPI_G6_M9 => 17 H+ + 17 phosphate + 17 ADP + YMR008C_GPI_G6_M9_misf  (endoplasmic reticulum)

2460. YMR008C GPI G6 M9 ERAD2B
   YMR008C_GPI_G6_M9_misf => YMR008C_GPI_G6_M9_misf_G1  (endoplasmic reticulum)

2461. YMR008C_GPI_G6_M9_ER demanosylation_s_ERAD3A_sec_Mns1p_complex
   19 H2O + YMR008C_GPI_G6_M9_misf_G1 => 19 D-mannose + YMR008C_GPI_G6_M9_misf_G2  (endoplasmic reticulum)

2462. YMR008C_GPI_G6_M9_ERNG_FL_NG_Htm1p_Pdi1P complex ER demanosylation
   19 H2O + YMR008C_GPI_G6_M9_misf_G2 => 19 D-mannose + YMR008C_GPI_G6_M9_misf_G3  (endoplasmic reticulum)

2463. YMR008C GPI G6 M9 GPImisfoldII
   H2O + YMR008C_GPI_G6_M9_misf_G3 => 6-O-2-O-alpha-D-mannosyl-(1-2)-{alpha-D-mannosyl-2-O-((2-aminoethyl)phosphoryl)-(1-2)-alpha-D-mannosyl-(1-6)-2-O-((2-aminoethyl)phosphoryl)-alpha-D-mannosyl-(1-4)-alpha-D-glucosaminyl}-O-inositol-P-ceramide C (C26) + YMR008C_GPI_G6_M9_misf_G4  (endoplasmic reticulum)

2464. YNL038W_GPI_GPI transfer using sugar and lipid dispatched from misfolded GPI protein_GPIR_complex
   6-O-2-O-alpha-D-mannosyl-(1-2)-{alpha-D-mannosyl-2-O-((2-aminoethyl)phosphoryl)-(1-2)-alpha-D-mannosyl-(1-6)-2-O-((2-aminoethyl)phosphoryl)-alpha-D-mannosyl-(1-4)-alpha-D-glucosaminyl}-O-inositol-P-ceramide C (C26) + YNL038W => H2O + YNL038W_GPI_G6  (endoplasmic reticulum)

2465. YNL038W GPI G6 ERAD misfold sec Kar2p complex
   6 H2O + 6 ATP + YNL038W_GPI_G6 => 6 H+ + 6 phosphate + 6 ADP + YNL038W_GPI_G6_misf  (endoplasmic reticulum)

2466. YNL038W GPI G6 ERAD2B
   YNL038W_GPI_G6_misf => YNL038W_GPI_G6_misf_G1  (endoplasmic reticulum)

2467. YNL038W_GPI_G6_ER no real function3
   YNL038W_GPI_G6_misf_G1 => YNL038W_GPI_G6_misf_G2  (endoplasmic reticulum)